blankName (saracardoso/Metabolic_Models): Transport reactions (part 7 of 21)
Organism: Homo sapiens
4034 reactions and 586 genes.

981. MAR03848
   glycine [cytosol] <=> glycine [peroxisome]

982. Transport of Glycine   via Proton Symport, Reversible, Lysosomal (MAR01386), EC 2.7.1.31
   glycine [lysosome] + H+ [lysosome] <=> glycine [cytosol] + H+ [cytosol]
   Genes: SLC36A1
   Evidence: PMID 11390972, 11959859

983. Secretion of Glycine  via Secretory Vesicle (ATP Driven) (MAR01396)
   ATP [cytosol] + glycine [cytosol] + H2O [cytosol] => ADP [cytosol] + glycine [extracellular] + H+ [cytosol] + Pi [cytosol]
   Genes: SLC32A1
   Evidence: PMID 12750892, 15383652 Closed in the default model.

984. MAR07644
   D-alanine [cytosol] + glycine [extracellular] => D-alanine [extracellular] + glycine [cytosol]
   Genes: SLC7A10 and SLC3A2 Closed in the default model.

985. MAR07645
   D-alanine [extracellular] + H+ [extracellular] => D-alanine [cytosol] + H+ [cytosol]
   Genes: SLC36A1

986. MAR07643
   D-alanine [cytosol] + glutamine [extracellular] => D-alanine [extracellular] + glutamine [cytosol]
   Genes: SLC7A10 and SLC3A2 Closed in the default model.

987. MAR09190
   D-alanine [extracellular] => D-alanine [cytosol]
   Genes: SLC7A10 and SLC3A2 Closed in the default model.

988. MAR07646
   D-alanine [cytosol] => D-alanine [peroxisome]
   Genes: SLC36A1

989. MAR05724
   glutamine [cytosol] + leucine [extracellular] + Na+ [extracellular] => glutamine [extracellular] + leucine [cytosol] + Na+ [cytosol]
   Genes: SLC7A6
   Evidence: PMID 14770309, 14770310

990. MAR05625
   glutamine [extracellular] + leucine [cytosol] + Na+ [extracellular] => glutamine [cytosol] + leucine [extracellular] + Na+ [cytosol]
   Genes: SLC7A6 or SLC7A5
   Evidence: PMID 14770309, 14770310

991. MAR05739
   glutamine [cytosol] + Na+ [extracellular] + proline [extracellular] => glutamine [extracellular] + Na+ [cytosol] + proline [cytosol]
   Genes: SLC7A6
   Evidence: PMID 14770309, 14770310

992. MAR05626
   glutamine [extracellular] + Na+ [extracellular] + proline [cytosol] => glutamine [cytosol] + Na+ [cytosol] + proline [extracellular]
   Genes: SLC7A6 or SLC7A5
   Evidence: PMID 14770309, 14770310

993. MAR05769
   glutamine [cytosol] + Na+ [extracellular] + valine [extracellular] => glutamine [extracellular] + Na+ [cytosol] + valine [cytosol]
   Genes: SLC7A6
   Evidence: PMID 14770309, 14770310

994. MAR05628
   glutamine [extracellular] + Na+ [extracellular] + valine [cytosol] => glutamine [cytosol] + Na+ [cytosol] + valine [extracellular]
   Genes: SLC7A6 or SLC7A5
   Evidence: PMID 14770309, 14770310

995. MAR05784
   glutamine [cytosol] + Na+ [extracellular] + threonine [extracellular] => glutamine [extracellular] + Na+ [cytosol] + threonine [cytosol]
   Genes: SLC7A6 or SLC1A5
   Evidence: PMID 14770309, 14770310

996. MAR05629
   glutamine [extracellular] + Na+ [extracellular] + threonine [cytosol] => glutamine [cytosol] + Na+ [cytosol] + threonine [extracellular]
   Genes: SLC7A6 or SLC1A5
   Evidence: PMID 14770309, 14770310

997. MAR05799
   glutamine [cytosol] + homoserine [extracellular] + Na+ [extracellular] => glutamine [extracellular] + homoserine [cytosol] + Na+ [cytosol]
   Genes: SLC7A6
   Evidence: PMID 14770309, 14770310

998. MAR05630
   glutamine [extracellular] + homoserine [cytosol] + Na+ [extracellular] => glutamine [cytosol] + homoserine [extracellular] + Na+ [cytosol]
   Genes: SLC7A6 or SLC7A5
   Evidence: PMID 14770309, 14770310

999. MAR05814
   glutamine [cytosol] + isoleucine [extracellular] + Na+ [extracellular] => glutamine [extracellular] + isoleucine [cytosol] + Na+ [cytosol]
   Genes: SLC7A6
   Evidence: PMID 14770309, 14770310

1000. MAR05631
   glutamine [extracellular] + isoleucine [cytosol] + Na+ [extracellular] => glutamine [cytosol] + isoleucine [extracellular] + Na+ [cytosol]
   Genes: SLC7A6 or SLC7A5
   Evidence: PMID 14770309, 14770310

1001. MAR05909
   glutamine [cytosol] + lysine [extracellular] => glutamine [extracellular] + lysine [cytosol]
   Genes: SLC7A9 and SLC7A6 and SLC3A1
   Evidence: PMID 14770309, 14770310

1002. MAR05837
   glutamine [extracellular] + lysine [cytosol] + Na+ [extracellular] => glutamine [cytosol] + lysine [extracellular] + Na+ [cytosol]
   Genes: SLC7A6
   Evidence: PMID 14770309, 14770310

1003. MAR05941
   glutamine [cytosol] + ornithine [extracellular] => glutamine [extracellular] + ornithine [cytosol]
   Genes: SLC7A9 and SLC7A6 and SLC3A1
   Evidence: PMID 14770309, 14770310

1004. MAR05839
   glutamine [extracellular] + Na+ [extracellular] + ornithine [cytosol] => glutamine [cytosol] + Na+ [cytosol] + ornithine [extracellular]
   Genes: SLC7A6
   Evidence: PMID 14770309, 14770310

1005. MAR05957
   glutamine [cytosol] + histidine [extracellular] => glutamine [extracellular] + histidine [cytosol]
   Genes: SLC7A9 and SLC7A6 and SLC3A1
   Evidence: PMID 14770309, 14770310

1006. MAR05840
   glutamine [extracellular] + histidine [cytosol] + Na+ [extracellular] => glutamine [cytosol] + histidine [extracellular] + Na+ [cytosol]
   Genes: SLC7A6
   Evidence: PMID 14770309, 14770310

1007. MAR05101
   glutamine [cytosol] + H+ [inner mitochondria] => glutamine [mitochondria] + H+ [mitochondria]
   Evidence: PMID 11004451, 2015813 Closed in the default model.

1008. MAR05102
   glutamine [mitochondria] + H+ [inner mitochondria] => glutamine [cytosol] + H+ [mitochondria] Closed in the default model.

1009. L-Glutamine Transport via Electroneutral Transporter (MAR01381)
   glutamine [cytosol] => glutamine [mitochondria]

1010. MAR05958
   histidine [extracellular] + serine [cytosol] => histidine [cytosol] + serine [extracellular]
   Genes: SLC7A9 and SLC7A6 and SLC3A1
   Evidence: PMID 14770309, 14770310

1011. MAR05845
   histidine [cytosol] + Na+ [extracellular] + serine [extracellular] => histidine [extracellular] + Na+ [cytosol] + serine [cytosol]
   Genes: SLC7A6
   Evidence: PMID 14770309, 14770310

1012. MAR05959
   histidine [extracellular] + methionine [cytosol] => histidine [cytosol] + methionine [extracellular]
   Genes: SLC7A9 and SLC7A6 and SLC3A1
   Evidence: PMID 14770309, 14770310

1013. MAR05850
   histidine [cytosol] + methionine [extracellular] + Na+ [extracellular] => histidine [extracellular] + methionine [cytosol] + Na+ [cytosol]
   Genes: SLC7A6
   Evidence: PMID 14770309, 14770310

1014. MAR05960
   histidine [extracellular] + tryptophan [cytosol] => histidine [cytosol] + tryptophan [extracellular]
   Genes: SLC7A9 and SLC7A6 and SLC3A1
   Evidence: PMID 14770309, 14770310

1015. MAR05855
   histidine [cytosol] + Na+ [extracellular] + tryptophan [extracellular] => histidine [extracellular] + Na+ [cytosol] + tryptophan [cytosol]
   Genes: SLC7A6
   Evidence: PMID 14770309, 14770310

1016. MAR05961
   histidine [extracellular] + phenylalanine [cytosol] => histidine [cytosol] + phenylalanine [extracellular]
   Genes: SLC7A9 and SLC7A6 and SLC3A1
   Evidence: PMID 14770309, 14770310

1017. MAR05860
   histidine [cytosol] + Na+ [extracellular] + phenylalanine [extracellular] => histidine [extracellular] + Na+ [cytosol] + phenylalanine [cytosol]
   Genes: SLC7A6
   Evidence: PMID 14770309, 14770310

1018. MAR05962
   histidine [extracellular] + tyrosine [cytosol] => histidine [cytosol] + tyrosine [extracellular]
   Genes: SLC7A9 and SLC7A6 and SLC3A1
   Evidence: PMID 14770309, 14770310

1019. MAR05865
   histidine [cytosol] + Na+ [extracellular] + tyrosine [extracellular] => histidine [extracellular] + Na+ [cytosol] + tyrosine [cytosol]
   Genes: SLC7A6
   Evidence: PMID 14770309, 14770310

1020. MAR05964
   histidine [extracellular] + leucine [cytosol] => histidine [cytosol] + leucine [extracellular]
   Genes: SLC7A9 and SLC7A6 and SLC3A1
   Evidence: PMID 14770309, 14770310

1021. MAR05875
   histidine [cytosol] + leucine [extracellular] + Na+ [extracellular] => histidine [extracellular] + leucine [cytosol] + Na+ [cytosol]
   Genes: SLC7A6
   Evidence: PMID 14770309, 14770310

1022. MAR05965
   histidine [extracellular] + proline [cytosol] => histidine [cytosol] + proline [extracellular]
   Genes: SLC7A9 and SLC7A6 and SLC3A1
   Evidence: PMID 14770309, 14770310

1023. MAR05880
   histidine [cytosol] + Na+ [extracellular] + proline [extracellular] => histidine [extracellular] + Na+ [cytosol] + proline [cytosol]
   Genes: SLC7A6
   Evidence: PMID 14770309, 14770310

1024. MAR05967
   histidine [extracellular] + valine [cytosol] => histidine [cytosol] + valine [extracellular]
   Genes: SLC7A9 and SLC7A6 and SLC3A1
   Evidence: PMID 14770309, 14770310

1025. MAR05890
   histidine [cytosol] + Na+ [extracellular] + valine [extracellular] => histidine [extracellular] + Na+ [cytosol] + valine [cytosol]
   Genes: SLC7A6
   Evidence: PMID 14770309, 14770310

1026. MAR05968
   histidine [extracellular] + threonine [cytosol] => histidine [cytosol] + threonine [extracellular]
   Genes: SLC7A9 and SLC7A6 and SLC3A1
   Evidence: PMID 14770309, 14770310

1027. MAR05895
   histidine [cytosol] + Na+ [extracellular] + threonine [extracellular] => histidine [extracellular] + Na+ [cytosol] + threonine [cytosol]
   Genes: SLC7A6
   Evidence: PMID 14770309, 14770310

1028. MAR05969
   histidine [extracellular] + homoserine [cytosol] => histidine [cytosol] + homoserine [extracellular]
   Genes: SLC7A9 and SLC7A6 and SLC3A1
   Evidence: PMID 14770309, 14770310

1029. MAR05900
   histidine [cytosol] + homoserine [extracellular] + Na+ [extracellular] => histidine [extracellular] + homoserine [cytosol] + Na+ [cytosol]
   Genes: SLC7A6
   Evidence: PMID 14770309, 14770310

1030. MAR05970
   histidine [extracellular] + isoleucine [cytosol] => histidine [cytosol] + isoleucine [extracellular]
   Genes: SLC7A9 and SLC7A6 and SLC3A1
   Evidence: PMID 14770309, 14770310

1031. MAR05905
   histidine [cytosol] + isoleucine [extracellular] + Na+ [extracellular] => histidine [extracellular] + isoleucine [cytosol] + Na+ [cytosol]
   Genes: SLC7A6
   Evidence: PMID 14770309, 14770310

1032. MAR06384
   H+ [cytosol] + histidine [extracellular] + Na+ [extracellular] => H+ [extracellular] + histidine [cytosol] + Na+ [cytosol]
   Genes: SLC38A5 or SLC38A2 or SLC6A14
   Evidence: PMID 12845534 Closed in the default model.

1033. MAR06303
   H+ [cytosol] + histidine [cytosol] + lysine [mitochondria] => H+ [mitochondria] + histidine [mitochondria] + lysine [cytosol]
   Genes: SLC25A2
   Evidence: PMID 14598172 Closed in the default model.

1034. MAR06304
   histidine [mitochondria] + lysine [cytosol] + H+ [inner mitochondria] => H+ [mitochondria] + histidine [cytosol] + lysine [mitochondria]
   Genes: SLC25A2
   Evidence: PMID 14598172 Closed in the default model.

1035. MAR06313
   H+ [cytosol] + histidine [cytosol] + ornithine [mitochondria] => H+ [mitochondria] + histidine [mitochondria] + ornithine [cytosol]
   Genes: SLC25A15 or SLC25A2
   Evidence: PMID 14598172

1036. MAR06314
   histidine [mitochondria] + ornithine [cytosol] + H+ [inner mitochondria] => H+ [mitochondria] + histidine [cytosol] + ornithine [mitochondria]
   Genes: SLC25A15 or SLC25A2
   Evidence: PMID 14598172

1037. MAR06316
   citrulline [mitochondria] + histidine [cytosol] + H+ [inner mitochondria] => citrulline [cytosol] + H+ [mitochondria] + histidine [mitochondria]
   Genes: SLC25A2
   Evidence: PMID 14598172 Closed in the default model.

1038. MAR06305
   citrulline [cytosol] + H+ [cytosol] + lysine [mitochondria] => citrulline [mitochondria] + H+ [mitochondria] + lysine [cytosol]
   Genes: SLC25A2
   Evidence: PMID 14598172 Closed in the default model.

1039. MAR06306
   citrulline [mitochondria] + lysine [cytosol] + H+ [inner mitochondria] => citrulline [cytosol] + H+ [mitochondria] + lysine [mitochondria]
   Genes: SLC25A2
   Evidence: PMID 14598172 Closed in the default model.

1040. MAR06315
   citrulline [cytosol] + histidine [mitochondria] + H+ [inner mitochondria] => citrulline [mitochondria] + H+ [mitochondria] + histidine [cytosol]
   Genes: SLC25A2
   Evidence: PMID 14598172 Closed in the default model.

1041. MAR06317
   citrulline [mitochondria] + ornithine [cytosol] + H+ [inner mitochondria] => citrulline [cytosol] + H+ [mitochondria] + ornithine [mitochondria]
   Genes: SLC25A15 or SLC25A2
   Evidence: PMID 14598172

1042. MAR06318
   citrulline [cytosol] + H+ [cytosol] + ornithine [mitochondria] => citrulline [mitochondria] + H+ [mitochondria] + ornithine [cytosol]
   Genes: SLC25A15 or SLC25A2
   Evidence: PMID 14598172

1043. MAR06327
   citrulline [mitochondria] + H+ [inner mitochondria] => citrulline [cytosol] + H+ [mitochondria]
   Genes: SLC25A15 or SLC25A2
   Evidence: PMID 14598172, 8132483

1044. Citrulline Mitochondrial Transport via Proton Antiport (MAR00124), EC 3.2.1.14
   citrulline [mitochondria] <=> citrulline [cytosol]
   Genes: SLC25A15 or SLC25A2
   Evidence: PMID 14598172

1045. Amino Acid-Polyamine-Organocation (Apc) Tcdb:2.A.3.8.15 (MAR02226)
   citrulline [cytosol] + ornithine [extracellular] => citrulline [extracellular] + ornithine [cytosol]
   Genes: SLC7A9
   Evidence: PMID 14770309, 14770310 Closed in the default model.

1046. MAR05579
   lysine [cytosol] + ornithine [extracellular] <=> lysine [extracellular] + ornithine [cytosol]
   Genes: SLC7A6 or SLC7A5
   Evidence: PMID 14770309, 14770310

1047. MAR05071
   lysine [extracellular] => lysine [cytosol]
   Genes: SLC7A2 or SLC38A4 or SLC7A1 or SLC7A3
   Evidence: PMID 17466261, 7718542, 10049700, 10072483, 10391915, 10574970, 11004451, 11311135, 11389679, 11557028, 11564694, 11742812, 11827462, 12117417, 12824232, 14574404, 14770310, 7690540, 9751058, 9759917, 12883891, 16288981, 1904693, 4424190, 6432599, 9868191, 15465786, 16082501 Closed in the default model.

1048. MAR05842
   lysine [cytosol] + Na+ [extracellular] + serine [extracellular] => lysine [extracellular] + Na+ [cytosol] + serine [cytosol]
   Genes: SLC7A6 or SLC3A1 or SLC7A7
   Evidence: PMID 14770309, 14770310 Closed in the default model.

1049. MAR05910
   lysine [extracellular] + serine [cytosol] => lysine [cytosol] + serine [extracellular]
   Genes: SLC7A9 and SLC7A6 and SLC3A1
   Evidence: PMID 14770309, 14770310

1050. MAR05847
   lysine [cytosol] + methionine [extracellular] + Na+ [extracellular] => lysine [extracellular] + methionine [cytosol] + Na+ [cytosol]
   Genes: SLC7A6
   Evidence: PMID 14770309, 14770310

1051. MAR05911
   lysine [extracellular] + methionine [cytosol] => lysine [cytosol] + methionine [extracellular]
   Genes: SLC7A9 and SLC7A6 and SLC3A1
   Evidence: PMID 14770309, 14770310

1052. MAR05852
   lysine [cytosol] + Na+ [extracellular] + tryptophan [extracellular] => lysine [extracellular] + Na+ [cytosol] + tryptophan [cytosol]
   Genes: SLC7A6
   Evidence: PMID 14770309, 14770310

1053. MAR05912
   lysine [extracellular] + tryptophan [cytosol] => lysine [cytosol] + tryptophan [extracellular]
   Genes: SLC7A9 and SLC7A6 and SLC3A1
   Evidence: PMID 14770309, 14770310

1054. MAR05857
   lysine [cytosol] + Na+ [extracellular] + phenylalanine [extracellular] => lysine [extracellular] + Na+ [cytosol] + phenylalanine [cytosol]
   Genes: SLC7A6
   Evidence: PMID 14770309, 14770310

1055. MAR05913
   lysine [extracellular] + phenylalanine [cytosol] => lysine [cytosol] + phenylalanine [extracellular]
   Genes: SLC7A9 and SLC7A6 and SLC3A1
   Evidence: PMID 14770309, 14770310

1056. MAR05862
   lysine [cytosol] + Na+ [extracellular] + tyrosine [extracellular] => lysine [extracellular] + Na+ [cytosol] + tyrosine [cytosol]
   Genes: SLC7A6
   Evidence: PMID 14770309, 14770310

1057. MAR05914
   lysine [extracellular] + tyrosine [cytosol] => lysine [cytosol] + tyrosine [extracellular]
   Genes: SLC7A9 and SLC7A6 and SLC3A1
   Evidence: PMID 14770309, 14770310

1058. MAR05872
   leucine [extracellular] + lysine [cytosol] + Na+ [extracellular] => leucine [cytosol] + lysine [extracellular] + Na+ [cytosol]
   Genes: SLC7A6
   Evidence: PMID 14770309, 14770310

1059. MAR05085
   leucine [cytosol] => leucine [extracellular]
   Genes: (SLC7A8 and SLC3A2) or SLC7A2 or SLC7A5 or SLC36A1 or SLC7A1 or SLC43A1 or SLC7A7 or SLC7A3 or SLC43A2
   Evidence: PMID 12930836, 16288981, 911815, 10049700, 10574970, 11389679, 11557028, 11564694, 12824232, 14574404 Closed in the default model.

1060. MAR05315
   leucine [extracellular] + Na+ [extracellular] => leucine [cytosol] + Na+ [cytosol]
   Genes: SLC7A2 or SLC6A15 or SLC38A1 or SLC38A2 or SLC38A4 or SLC7A1 or SLC7A3 or SLC3A2 or SLC6A19 or SLC6A14
   Evidence: PMID 12930836, 17322374 Closed in the default model.

1061. MAR05505
   leucine [cytosol] + serine [extracellular] <=> leucine [extracellular] + serine [cytosol]
   Genes: SLC7A5
   Evidence: PMID 14770309, 14770310

1062. MAR05516
   leucine [cytosol] + methionine [extracellular] <=> leucine [extracellular] + methionine [cytosol]
   Genes: SLC7A5 and SLC3A2
   Evidence: PMID 14770309, 14770310

1063. MAR05526
   leucine [cytosol] + tryptophan [extracellular] <=> leucine [extracellular] + tryptophan [cytosol]
   Genes: SLC7A5
   Evidence: PMID 14770309, 14770310

1064. MAR05543
   leucine [cytosol] + tyrosine [extracellular] <=> leucine [extracellular] + tyrosine [cytosol]
   Genes: SLC7A5
   Evidence: PMID 14770309, 14770310

1065. MAR05557
   leucine [cytosol] + proline [extracellular] <=> leucine [extracellular] + proline [cytosol]
   Genes: SLC7A5
   Evidence: PMID 14770309, 14770310

1066. MAR05559
   leucine [cytosol] + valine [extracellular] <=> leucine [extracellular] + valine [cytosol]
   Genes: SLC7A5
   Evidence: PMID 14770309, 14770310

1067. MAR05560
   leucine [cytosol] + threonine [extracellular] <=> leucine [extracellular] + threonine [cytosol]
   Genes: SLC7A5
   Evidence: PMID 14770309, 14770310

1068. MAR05561
   homoserine [cytosol] + leucine [extracellular] <=> homoserine [extracellular] + leucine [cytosol]
   Genes: SLC7A5
   Evidence: PMID 14770309, 14770310

1069. MAR05510
   homoserine [cytosol] + serine [extracellular] <=> homoserine [extracellular] + serine [cytosol]
   Genes: SLC7A5
   Evidence: PMID 14770309, 14770310

1070. MAR05521
   homoserine [cytosol] + methionine [extracellular] <=> homoserine [extracellular] + methionine [cytosol]
   Genes: SLC7A5
   Evidence: PMID 14770309, 14770310

1071. MAR05548
   homoserine [cytosol] + tyrosine [extracellular] <=> homoserine [extracellular] + tyrosine [cytosol]
   Genes: SLC7A5
   Evidence: PMID 14770309, 14770310

1072. MAR05566
   homoserine [cytosol] + proline [extracellular] <=> homoserine [extracellular] + proline [cytosol]
   Genes: SLC7A5
   Evidence: PMID 14770309, 14770310

1073. MAR05573
   homoserine [cytosol] + valine [extracellular] <=> homoserine [extracellular] + valine [cytosol]
   Genes: SLC7A5
   Evidence: PMID 14770309, 14770310

1074. MAR05575
   homoserine [cytosol] + threonine [extracellular] <=> homoserine [extracellular] + threonine [cytosol]
   Genes: SLC7A5
   Evidence: PMID 14770309, 14770310

1075. MAR05577
   homoserine [cytosol] + isoleucine [extracellular] <=> homoserine [extracellular] + isoleucine [cytosol]
   Genes: SLC7A5
   Evidence: PMID 14770309, 14770310

1076. MAR05800
   homoserine [extracellular] + Na+ [extracellular] + serine [cytosol] => homoserine [cytosol] + Na+ [cytosol] + serine [extracellular]
   Genes: SLC7A6
   Evidence: PMID 14770309, 14770310

1077. MAR05441
   homoserine [cytosol] => homoserine [extracellular]
   Genes: SLC43A1
   Evidence: PMID 12930836, 16288981, 911815, 10049700, 10574970, 11389679, 11557028, 11564694, 12824232, 14574404 Closed in the default model.

1078. MAR05801
   homoserine [extracellular] + methionine [cytosol] + Na+ [extracellular] => homoserine [cytosol] + methionine [extracellular] + Na+ [cytosol]
   Genes: SLC7A6
   Evidence: PMID 14770309, 14770310

1079. MAR05531
   homoserine [cytosol] + tryptophan [extracellular] => homoserine [extracellular] + tryptophan [cytosol]
   Genes: SLC7A5 or ABCA1
   Evidence: PMID 14770309, 14770310 Closed in the default model.

1080. MAR05802
   homoserine [extracellular] + Na+ [extracellular] + tryptophan [cytosol] => homoserine [cytosol] + Na+ [cytosol] + tryptophan [extracellular]
   Genes: SLC7A6
   Evidence: PMID 14770309, 14770310

1081. MAR05540
   homoserine [cytosol] + phenylalanine [extracellular] => homoserine [extracellular] + phenylalanine [cytosol]
   Genes: SLC7A5 or ABCA1
   Evidence: PMID 14770309, 14770310 Closed in the default model.

1082. MAR05803
   homoserine [extracellular] + Na+ [extracellular] + phenylalanine [cytosol] => homoserine [cytosol] + Na+ [cytosol] + phenylalanine [extracellular]
   Genes: SLC7A6
   Evidence: PMID 14770309, 14770310

1083. MAR05645
   homoserine [cytosol] + Na+ [extracellular] + serine [extracellular] => homoserine [extracellular] + Na+ [cytosol] + serine [cytosol]
   Genes: SLC7A6 or SLC7A5
   Evidence: PMID 14770309, 14770310

1084. MAR05804
   homoserine [extracellular] + Na+ [extracellular] + tyrosine [cytosol] => homoserine [cytosol] + Na+ [cytosol] + tyrosine [extracellular]
   Genes: SLC7A6
   Evidence: PMID 14770309, 14770310

1085. MAR05660
   homoserine [cytosol] + methionine [extracellular] + Na+ [extracellular] => homoserine [extracellular] + methionine [cytosol] + Na+ [cytosol]
   Genes: SLC7A6 or SLC7A5
   Evidence: PMID 14770309, 14770310

1086. MAR05806
   homoserine [extracellular] + leucine [cytosol] + Na+ [extracellular] => homoserine [cytosol] + leucine [extracellular] + Na+ [cytosol]
   Genes: SLC7A6
   Evidence: PMID 14770309, 14770310

1087. MAR05675
   homoserine [cytosol] + Na+ [extracellular] + tryptophan [extracellular] => homoserine [extracellular] + Na+ [cytosol] + tryptophan [cytosol]
   Genes: SLC7A6 or SLC7A5
   Evidence: PMID 14770309, 14770310

1088. MAR05807
   homoserine [extracellular] + Na+ [extracellular] + proline [cytosol] => homoserine [cytosol] + Na+ [cytosol] + proline [extracellular]
   Genes: SLC7A6
   Evidence: PMID 14770309, 14770310

1089. MAR05690
   homoserine [cytosol] + Na+ [extracellular] + phenylalanine [extracellular] => homoserine [extracellular] + Na+ [cytosol] + phenylalanine [cytosol]
   Genes: SLC7A6
   Evidence: PMID 14770309, 14770310

1090. MAR05809
   homoserine [extracellular] + Na+ [extracellular] + valine [cytosol] => homoserine [cytosol] + Na+ [cytosol] + valine [extracellular]
   Genes: SLC7A6
   Evidence: PMID 14770309, 14770310

1091. MAR05705
   homoserine [cytosol] + Na+ [extracellular] + tyrosine [extracellular] => homoserine [extracellular] + Na+ [cytosol] + tyrosine [cytosol]
   Genes: SLC7A6
   Evidence: PMID 14770309, 14770310

1092. MAR05810
   homoserine [extracellular] + Na+ [extracellular] + threonine [cytosol] => homoserine [cytosol] + Na+ [cytosol] + threonine [extracellular]
   Genes: SLC7A6
   Evidence: PMID 14770309, 14770310

1093. MAR05735
   homoserine [cytosol] + leucine [extracellular] + Na+ [extracellular] => homoserine [extracellular] + leucine [cytosol] + Na+ [cytosol]
   Genes: SLC7A6
   Evidence: PMID 14770309, 14770310

1094. MAR05811
   homoserine [extracellular] + isoleucine [cytosol] + Na+ [extracellular] => homoserine [cytosol] + isoleucine [extracellular] + Na+ [cytosol]
   Genes: SLC7A6
   Evidence: PMID 14770309, 14770310

1095. MAR05750
   homoserine [cytosol] + Na+ [extracellular] + proline [extracellular] => homoserine [extracellular] + Na+ [cytosol] + proline [cytosol]
   Genes: SLC7A6
   Evidence: PMID 14770309, 14770310

1096. MAR05897
   homoserine [extracellular] + lysine [cytosol] + Na+ [extracellular] => homoserine [cytosol] + lysine [extracellular] + Na+ [cytosol]
   Genes: SLC7A6
   Evidence: PMID 14770309, 14770310

1097. MAR05780
   homoserine [cytosol] + Na+ [extracellular] + valine [extracellular] => homoserine [extracellular] + Na+ [cytosol] + valine [cytosol]
   Genes: SLC7A6
   Evidence: PMID 14770309, 14770310

1098. MAR05899
   homoserine [extracellular] + Na+ [extracellular] + ornithine [cytosol] => homoserine [cytosol] + Na+ [cytosol] + ornithine [extracellular]
   Genes: SLC7A6
   Evidence: PMID 14770309, 14770310

1099. MAR05795
   homoserine [cytosol] + Na+ [extracellular] + threonine [extracellular] => homoserine [extracellular] + Na+ [cytosol] + threonine [cytosol]
   Genes: SLC7A6
   Evidence: PMID 14770309, 14770310

1100. MAR06379
   homoserine [extracellular] + Na+ [extracellular] => homoserine [cytosol] + Na+ [cytosol]
   Genes: SLC7A2 or SLC7A1 or SLC7A3
   Evidence: PMID 12845534, 10823827, 11452978, 15632147 Closed in the default model.

1101. MAR05826
   homoserine [cytosol] + isoleucine [extracellular] + Na+ [extracellular] => homoserine [extracellular] + isoleucine [cytosol] + Na+ [cytosol]
   Genes: SLC7A6
   Evidence: PMID 14770309, 14770310

1102. MAR06383
   H+ [cytosol] + homoserine [extracellular] + Na+ [extracellular] => H+ [extracellular] + homoserine [cytosol] + Na+ [cytosol]
   Genes: SLC7A2 or SLC7A1 or SLC7A3
   Evidence: PMID 12845534 Closed in the default model.

1103. MAR05921
   homoserine [cytosol] + lysine [extracellular] => homoserine [extracellular] + lysine [cytosol]
   Genes: SLC7A9 and SLC7A6 and SLC3A1
   Evidence: PMID 14770309, 14770310

1104. MAR05877
   lysine [cytosol] + Na+ [extracellular] + proline [extracellular] => lysine [extracellular] + Na+ [cytosol] + proline [cytosol]
   Genes: SLC7A6
   Evidence: PMID 14770309, 14770310

1105. MAR05916
   leucine [cytosol] + lysine [extracellular] => leucine [extracellular] + lysine [cytosol]
   Genes: SLC7A9 and SLC7A6 and SLC3A1
   Evidence: PMID 14770309, 14770310

1106. MAR05562
   isoleucine [cytosol] + leucine [extracellular] <=> isoleucine [extracellular] + leucine [cytosol]
   Genes: SLC7A5
   Evidence: PMID 14770309, 14770310

1107. MAR05511
   isoleucine [cytosol] + serine [extracellular] <=> isoleucine [extracellular] + serine [cytosol]
   Genes: SLC7A5
   Evidence: PMID 14770309, 14770310

1108. MAR05522
   isoleucine [cytosol] + methionine [extracellular] <=> isoleucine [extracellular] + methionine [cytosol]
   Genes: SLC7A5
   Evidence: PMID 14770309, 14770310

1109. MAR05549
   isoleucine [cytosol] + tyrosine [extracellular] <=> isoleucine [extracellular] + tyrosine [cytosol]
   Genes: SLC7A5
   Evidence: PMID 14770309, 14770310

1110. MAR05567
   isoleucine [cytosol] + proline [extracellular] <=> isoleucine [extracellular] + proline [cytosol]
   Genes: SLC7A5
   Evidence: PMID 14770309, 14770310

1111. MAR05574
   isoleucine [cytosol] + valine [extracellular] <=> isoleucine [extracellular] + valine [cytosol]
   Genes: SLC7A5
   Evidence: PMID 14770309, 14770310

1112. MAR05576
   isoleucine [cytosol] + threonine [extracellular] <=> isoleucine [extracellular] + threonine [cytosol]
   Genes: SLC7A5
   Evidence: PMID 14770309, 14770310

1113. MAR05815
   isoleucine [extracellular] + Na+ [extracellular] + serine [cytosol] => isoleucine [cytosol] + Na+ [cytosol] + serine [extracellular]
   Genes: SLC7A6
   Evidence: PMID 14770309, 14770310

1114. MAR05532
   isoleucine [cytosol] + tryptophan [extracellular] => isoleucine [extracellular] + tryptophan [cytosol]
   Genes: SLC7A5 or ABCA1
   Evidence: PMID 14770309, 14770310 Closed in the default model.

1115. MAR05816
   isoleucine [extracellular] + methionine [cytosol] + Na+ [extracellular] => isoleucine [cytosol] + methionine [extracellular] + Na+ [cytosol]
   Genes: SLC7A6
   Evidence: PMID 14770309, 14770310

1116. MAR05541
   isoleucine [cytosol] + phenylalanine [extracellular] => isoleucine [extracellular] + phenylalanine [cytosol]
   Genes: SLC7A5 or ABCA1
   Evidence: PMID 14770309, 14770310 Closed in the default model.

1117. MAR05817
   isoleucine [extracellular] + Na+ [extracellular] + tryptophan [cytosol] => isoleucine [cytosol] + Na+ [cytosol] + tryptophan [extracellular]
   Genes: SLC7A6
   Evidence: PMID 14770309, 14770310

1118. MAR05646
   isoleucine [cytosol] + Na+ [extracellular] + serine [extracellular] => isoleucine [extracellular] + Na+ [cytosol] + serine [cytosol]
   Genes: SLC7A6 or SLC7A5
   Evidence: PMID 14770309, 14770310

1119. MAR05818
   isoleucine [extracellular] + Na+ [extracellular] + phenylalanine [cytosol] => isoleucine [cytosol] + Na+ [cytosol] + phenylalanine [extracellular]
   Genes: SLC7A6
   Evidence: PMID 14770309, 14770310

1120. MAR05661
   isoleucine [cytosol] + methionine [extracellular] + Na+ [extracellular] => isoleucine [extracellular] + methionine [cytosol] + Na+ [cytosol]
   Genes: SLC7A6 or SLC7A5
   Evidence: PMID 14770309, 14770310

1121. MAR05819
   isoleucine [extracellular] + Na+ [extracellular] + tyrosine [cytosol] => isoleucine [cytosol] + Na+ [cytosol] + tyrosine [extracellular]
   Genes: SLC7A6
   Evidence: PMID 14770309, 14770310

1122. MAR05676
   isoleucine [cytosol] + Na+ [extracellular] + tryptophan [extracellular] => isoleucine [extracellular] + Na+ [cytosol] + tryptophan [cytosol]
   Genes: SLC7A6 or SLC7A5
   Evidence: PMID 14770309, 14770310

1123. MAR05821
   isoleucine [extracellular] + leucine [cytosol] + Na+ [extracellular] => isoleucine [cytosol] + leucine [extracellular] + Na+ [cytosol]
   Genes: SLC7A6
   Evidence: PMID 14770309, 14770310

1124. MAR05691
   isoleucine [cytosol] + Na+ [extracellular] + phenylalanine [extracellular] => isoleucine [extracellular] + Na+ [cytosol] + phenylalanine [cytosol]
   Genes: SLC7A6
   Evidence: PMID 14770309, 14770310

1125. MAR05822
   isoleucine [extracellular] + Na+ [extracellular] + proline [cytosol] => isoleucine [cytosol] + Na+ [cytosol] + proline [extracellular]
   Genes: SLC7A6
   Evidence: PMID 14770309, 14770310

1126. MAR05706
   isoleucine [cytosol] + Na+ [extracellular] + tyrosine [extracellular] => isoleucine [extracellular] + Na+ [cytosol] + tyrosine [cytosol]
   Genes: SLC7A6
   Evidence: PMID 14770309, 14770310

1127. MAR05824
   isoleucine [extracellular] + Na+ [extracellular] + valine [cytosol] => isoleucine [cytosol] + Na+ [cytosol] + valine [extracellular]
   Genes: SLC7A6
   Evidence: PMID 14770309, 14770310

1128. MAR05736
   isoleucine [cytosol] + leucine [extracellular] + Na+ [extracellular] => isoleucine [extracellular] + leucine [cytosol] + Na+ [cytosol]
   Genes: SLC7A6
   Evidence: PMID 14770309, 14770310

1129. MAR05825
   isoleucine [extracellular] + Na+ [extracellular] + threonine [cytosol] => isoleucine [cytosol] + Na+ [cytosol] + threonine [extracellular]
   Genes: SLC7A6
   Evidence: PMID 14770309, 14770310

1130. MAR05751
   isoleucine [cytosol] + Na+ [extracellular] + proline [extracellular] => isoleucine [extracellular] + Na+ [cytosol] + proline [cytosol]
   Genes: SLC7A6
   Evidence: PMID 14770309, 14770310

1131. MAR05902
   isoleucine [extracellular] + lysine [cytosol] + Na+ [extracellular] => isoleucine [cytosol] + lysine [extracellular] + Na+ [cytosol]
   Genes: SLC7A6
   Evidence: PMID 14770309, 14770310

1132. MAR05781
   isoleucine [cytosol] + Na+ [extracellular] + valine [extracellular] => isoleucine [extracellular] + Na+ [cytosol] + valine [cytosol]
   Genes: SLC7A6
   Evidence: PMID 14770309, 14770310

1133. MAR05904
   isoleucine [extracellular] + Na+ [extracellular] + ornithine [cytosol] => isoleucine [cytosol] + Na+ [cytosol] + ornithine [extracellular]
   Genes: SLC7A6
   Evidence: PMID 14770309, 14770310

1134. MAR05796
   isoleucine [cytosol] + Na+ [extracellular] + threonine [extracellular] => isoleucine [extracellular] + Na+ [cytosol] + threonine [cytosol]
   Genes: SLC7A6
   Evidence: PMID 14770309, 14770310

1135. MAR09594
   chloride [extracellular] + isoleucine [extracellular] + 2 Na+ [extracellular] => chloride [cytosol] + isoleucine [cytosol] + 2 Na+ [cytosol]
   Genes: SLC6A9 or SLC6A14 Closed in the default model.

1136. MAR05922
   isoleucine [cytosol] + lysine [extracellular] => isoleucine [extracellular] + lysine [cytosol]
   Genes: SLC7A9 and SLC7A6 and SLC3A1
   Evidence: PMID 14770309, 14770310

1137. Iso-Leucine Transport by B0At3 (MAR09891)
   chloride [extracellular] + isoleucine [extracellular] + Na+ [extracellular] => chloride [cytosol] + isoleucine [cytosol] + Na+ [cytosol]
   Genes: CLTRN and SLC6A18 Closed in the default model.

1138. MAR05954
   isoleucine [cytosol] + ornithine [extracellular] => isoleucine [extracellular] + ornithine [cytosol]
   Genes: SLC7A9 and SLC7A6 and SLC3A1
   Evidence: PMID 14770309, 14770310

1139. MAR05844
   Na+ [extracellular] + ornithine [cytosol] + serine [extracellular] => Na+ [cytosol] + ornithine [extracellular] + serine [cytosol]
   Genes: SLC7A6
   Evidence: PMID 14770309, 14770310

1140. MAR05094
   ornithine [extracellular] => ornithine [cytosol]
   Genes: SLC7A2 or SLC38A4 or SLC7A1 or SLC7A3
   Evidence: PMID 14770310, 11004451, 15465786, 16082501, 17466261, 7718542, 10049700, 10072483, 10391915, 10574970, 11311135, 11389679, 11557028, 11564694, 11742812, 11827462, 12117417, 12824232, 14574404, 7690540, 9751058, 9759917, 12883891, 16288981, 1904693, 4424190, 6432599, 9868191 Closed in the default model.

1141. MAR05849
   methionine [extracellular] + Na+ [extracellular] + ornithine [cytosol] => methionine [cytosol] + Na+ [cytosol] + ornithine [extracellular]
   Genes: SLC7A6
   Evidence: PMID 14770309, 14770310

1142. MAR05500
   methionine [cytosol] + serine [extracellular] <=> methionine [extracellular] + serine [cytosol]
   Genes: SLC7A5
   Evidence: PMID 14770309, 14770310

1143. MAR05512
   methionine [cytosol] + tryptophan [extracellular] <=> methionine [extracellular] + tryptophan [cytosol]
   Genes: SLC7A5
   Evidence: PMID 14770309, 14770310

1144. MAR05513
   methionine [cytosol] + phenylalanine [extracellular] <=> methionine [extracellular] + phenylalanine [cytosol]
   Genes: SLC7A5
   Evidence: PMID 14770309, 14770310

1145. MAR05514
   methionine [cytosol] + tyrosine [extracellular] <=> methionine [extracellular] + tyrosine [cytosol]
   Genes: SLC7A5
   Evidence: PMID 14770309, 14770310

1146. MAR05517
   methionine [cytosol] + proline [extracellular] <=> methionine [extracellular] + proline [cytosol]
   Genes: SLC7A5
   Evidence: PMID 14770309, 14770310

1147. MAR05519
   methionine [cytosol] + valine [extracellular] <=> methionine [extracellular] + valine [cytosol]
   Genes: SLC7A5
   Evidence: PMID 14770309, 14770310

1148. MAR05520
   methionine [cytosol] + threonine [extracellular] <=> methionine [extracellular] + threonine [cytosol]
   Genes: SLC7A5
   Evidence: PMID 14770309, 14770310

1149. MAR05650
   methionine [extracellular] + Na+ [extracellular] + serine [cytosol] => methionine [cytosol] + Na+ [cytosol] + serine [extracellular]
   Genes: SLC7A6 or SLC7A5
   Evidence: PMID 14770309, 14770310

1150. MAR05635
   methionine [cytosol] + Na+ [extracellular] + serine [extracellular] => methionine [extracellular] + Na+ [cytosol] + serine [cytosol]
   Genes: SLC7A6 or SLC7A5
   Evidence: PMID 14770309, 14770310

1151. MAR05651
   methionine [extracellular] + Na+ [extracellular] + tryptophan [cytosol] => methionine [cytosol] + Na+ [cytosol] + tryptophan [extracellular]
   Genes: SLC7A6 or SLC7A5
   Evidence: PMID 14770309, 14770310

1152. MAR05666
   methionine [cytosol] + Na+ [extracellular] + tryptophan [extracellular] => methionine [extracellular] + Na+ [cytosol] + tryptophan [cytosol]
   Genes: SLC7A6 or SLC7A5
   Evidence: PMID 14770309, 14770310

1153. MAR05652
   methionine [extracellular] + Na+ [extracellular] + phenylalanine [cytosol] => methionine [cytosol] + Na+ [cytosol] + phenylalanine [extracellular]
   Genes: SLC7A6 or SLC7A5
   Evidence: PMID 14770309, 14770310

1154. MAR05681
   methionine [cytosol] + Na+ [extracellular] + phenylalanine [extracellular] => methionine [extracellular] + Na+ [cytosol] + phenylalanine [cytosol]
   Genes: SLC7A6
   Evidence: PMID 14770309, 14770310

1155. MAR05653
   methionine [extracellular] + Na+ [extracellular] + tyrosine [cytosol] => methionine [cytosol] + Na+ [cytosol] + tyrosine [extracellular]
   Genes: SLC7A6 or SLC7A5
   Evidence: PMID 14770309, 14770310

1156. MAR05696
   methionine [cytosol] + Na+ [extracellular] + tyrosine [extracellular] => methionine [extracellular] + Na+ [cytosol] + tyrosine [cytosol]
   Genes: SLC7A6
   Evidence: PMID 14770309, 14770310

1157. MAR05655
   leucine [cytosol] + methionine [extracellular] + Na+ [extracellular] => leucine [extracellular] + methionine [cytosol] + Na+ [cytosol]
   Genes: SLC7A6 or SLC7A5
   Evidence: PMID 14770309, 14770310

1158. MAR05725
   leucine [extracellular] + Na+ [extracellular] + serine [cytosol] => leucine [cytosol] + Na+ [cytosol] + serine [extracellular]
   Genes: SLC7A6
   Evidence: PMID 14770309, 14770310

1159. MAR05535
   leucine [cytosol] + phenylalanine [extracellular] => leucine [extracellular] + phenylalanine [cytosol]
   Genes: SLC7A5 or ABCA1
   Evidence: PMID 14770309, 14770310 Closed in the default model.

1160. MAR05726
   leucine [extracellular] + methionine [cytosol] + Na+ [extracellular] => leucine [cytosol] + methionine [extracellular] + Na+ [cytosol]
   Genes: SLC7A6
   Evidence: PMID 14770309, 14770310

1161. MAR05640
   leucine [cytosol] + Na+ [extracellular] + serine [extracellular] => leucine [extracellular] + Na+ [cytosol] + serine [cytosol]
   Genes: SLC7A6 or SLC7A5
   Evidence: PMID 14770309, 14770310

1162. MAR05727
   leucine [extracellular] + Na+ [extracellular] + tryptophan [cytosol] => leucine [cytosol] + Na+ [cytosol] + tryptophan [extracellular]
   Genes: SLC7A6
   Evidence: PMID 14770309, 14770310

1163. MAR05670
   leucine [cytosol] + Na+ [extracellular] + tryptophan [extracellular] => leucine [extracellular] + Na+ [cytosol] + tryptophan [cytosol]
   Genes: SLC7A6 or SLC7A5
   Evidence: PMID 14770309, 14770310